One subsystem of Generated by homology with MetaCyc database (JunGeng/Microbiota-D3), a genome-scale metabolic model of Lactobacillus gasseri ATCC 33323 = JCM 1131: 4 reactions and 5 genes.

1. phospho-beta-galactosidase, EC 3.2.1.85
   Lactose-6-phosphate + H2O → 6-Phospho-D-galactose + D-Glucose  (system)
   Genes: lacG [WP_003647652.1] or lacG [WP_003647787.1]
   Rhea 42405; KEGG R03256

2. D-galactose-6-phosphate isomerase, EC 5.3.1.26
   6-Phospho-D-galactose ⇌ D-tagatofuranose 6-phosphate  (system)
   Genes: lacB [WP_003647661.1] or lacA [WP_003647662.1]
   Rhea 13036; KEGG R03240

3. 6-phosphotagatose kinase;D-tagatose-6-phosphate kinase, EC 2.7.1.144
   ATP + D-tagatofuranose 6-phosphate → ADP + H+ + D-tagatofuranose 1,6-bisphosphate  (system)
   Genes: pfkB [WP_003656997.1]
   Rhea 12421; KEGG R03236

4. tagatose-1,6-bisphosphate aldolase;D-tagatose-1,6-bisphosphate aldolase;D-tagatose-1,6-diphosphate aldolase, EC 4.1.2.40
   D-tagatofuranose 1,6-bisphosphate → glycerone phosphate + D-glyceraldehyde 3-phosphate  (system)
   Genes: LGAS_RS00710 [WP_003652629.1]
   Rhea 22949; KEGG R01069

Genes: lacG, lacB, lacA, pfkB, LGAS_RS00710

Subsystem: lactose and galactose degradation I